One subsystem of The Consensus Genome-Scale Metabolic Model of Yeast (hongzhonglu/digital_cell_course), a genome-scale metabolic model of Saccharomyces cerevisiae S288C: 5 reactions and 2 genes.

1. UTP-glucose-1-phosphate uridylyltransferase, EC 2.7.7.9
   D-glucose 1-phosphate + H+ + UTP <=> diphosphate + UDP-D-glucose  (cytoplasm)
   Genes: YHL012W or UGP1
   Evidence: PMID 7588797
   Note: MetaNetX ID curated (PR #220)

2. ATP:D-tagatose 6-phosphotransferase, EC 2.7.1.101
   ATP + D-tagatose => ADP + H+ + D-tagatofuranose 6-phosphate  (cytoplasm)
   Note: added after the Biolog update (PR #149); seed:rxn02094;D-tagatose_C Source

3. D-tagatose 6-phosphate 4-epimerase
   D-tagatofuranose 6-phosphate <=> D-fructose 6-phosphate  (cytoplasm)
   Note: added after the Biolog update (PR #149); D-tagatose_C Source

4. a-galactosidase (stachyose), EC 3.2.1.22
   H2O + stachyose => D-galactose + raffinose  (cytoplasm)
   Note: metabolites observed in metabolomics data (PR #156)

5. stachyose synthase, EC 2.4.1.-
   sucrose + stachyose => 2 raffinose  (cytoplasm)
   Note: metabolites observed in metabolomics data (PR #156)

Genes: YHL012W, UGP1

Subsystem: Galactose metabolism